One carbon pool by folate in Bacteroides helcogenes (strain ATCC 35417 / DSM 20613 / JCM 6297 / P 36-108)
Subsystem of Path2Models BMID000000141654, a genome-scale metabolic model of Bacteroides helcogenes (strain ATCC 35417 / DSM 20613 / JCM 6297 / P 36-108). It holds 30 reactions and 29 genes.
The model assigns no subsystems; reactions are grouped by the KEGG pathway of their KEGG reaction, so a group may be only a fragment of its pathway. Arrows are two-way because the pipeline did not curate directions.

1. 5,10-Methylenetetrahydrofolate:dUMP C-methyltransferase, EC 2.1.1.45
   (6R)-5,10-methylenetetrahydrofolate + dUMP <-> dTMP + dihydrofolate(2-)  (intracellular)
   Genes: Bache_3297 or MetaCyc_GHID_3378_MONOMER

2. 5,6,7,8-tetrahydrofolate:NAD+ oxidoreductase, EC 1.5.1.3
   H(+) + NADH(2-) + dihydrofolate(2-) <-> (6S)-5,6,7,8-tetrahydrofolate + NAD(+)  (intracellular)
   Genes: Bache_3298

3. dihydrofolate:NAD+ oxidoreductase, EC 1.5.1.3
   H(+) + NADH(2-) + folate <-> dihydrofolate(2-) + NAD(+)  (intracellular)
   Genes: Bache_3298

4. 5,6,7,8-tetrahydrofolate:NADP+ oxidoreductase, EC 1.5.1.3
   H(+) + dihydrofolate(2-) + NADPH <-> NADP(+) + (6S)-5,6,7,8-tetrahydrofolate  (intracellular)
   Genes: Bache_3298 or MetaCyc_GHID_3379_MONOMER

5. dihydrofolate:NADP+ oxidoreductase, EC 1.5.1.3
   H(+) + NADPH + folate <-> dihydrofolate(2-) + NADP(+)  (intracellular)
   Genes: Bache_3298

6. 5-methyltetrahydrofolate:NADP+ oxidoreductase, EC 1.5.1.20, 1.7.99.5
   H(+) + (6R)-5,10-methylenetetrahydrofolate + NADPH <-> 5-methyltetrahydrofolate(2-) + NADP(+)  (intracellular)
   Genes: Bache_1154

7. 5-Methyltetrahydrofolate:L-homocysteine S-methyltransferase, EC 2.1.1.13, 2.1.1.14
   L-methionine zwitterion + (6S)-5,6,7,8-tetrahydrofolate <-> homocysteine zwitterion + 5-methyltetrahydrofolate(2-)  (intracellular)
   Genes: Bache_3009 or MetaCyc_GHID_2992_MONOMER or MetaCyc_GHID_3083_MONOMER

8. 5-methyltetrahydrofolate:NAD+ oxidoreductase, EC 1.5.1.20
   H(+) + NADH(2-) + (6R)-5,10-methylenetetrahydrofolate <-> 5-methyltetrahydrofolate(2-) + NAD(+)  (intracellular)
   Genes: Bache_1154 or MetaCyc_GHID_1190_MONOMER

9. 5-methyltetrahydrofolate:ferredoxin oxidoreductase, EC 1.5.7.1
   2 H(+) + 2 reduced ferredoxin + (6R)-5,10-methylenetetrahydrofolate <-> 2 oxidized ferredoxin + 5-methyltetrahydrofolate(2-)  (intracellular)
   Genes: Bache_1154

10. Trimethylsulfonium:tetrahydrofolate N-methyltransferase, EC 2.1.1.19
   H(+) + 5-methyltetrahydrofolate(2-) + dimethyl sulfide <-> trimethylsulfonium + (6S)-5,6,7,8-tetrahydrofolate  (intracellular)

11. 10-Formyltetrahydrofolate:5'-phosphoribosylglycinamide formyltransferase, EC 2.1.2.2
   H(+) + N(2)-formyl-N(1)-(5-phospho-D-ribosyl)glycinamide(2-) + (6S)-5,6,7,8-tetrahydrofolate <-> 10-formyltetrahydrofolate(2-) + N(1)-(5-phospho-D-ribosyl)glycinamide(1-)  (intracellular)
   Genes: Bache_0552 or Bache_2194 or Bache_1145 or Bache_2476 or MetaCyc_GHID_571_MONOMER

12. 10-Formyltetrahydrofolate:5'-phosphoribosyl-5-amino-4-imidazolecarboxamide formyltransferase, EC 2.1.2.3
   10-formyltetrahydrofolate(2-) + 5-amino-1-(5-phospho-D-ribosyl)imidazole-4-carboxamide(2-) <-> 5-formamido-1-(5-phospho-D-ribosyl)imidazole-4-carboxamide(2-) + (6S)-5,6,7,8-tetrahydrofolate  (intracellular)
   Genes: Bache_1145 or Bache_0552 or Bache_2194 or Bache_2476 or MetaCyc_GHID_1181_MONOMER

13. 5,10-Methylenetetrahydrofolate:glycine hydroxymethyltransferase, EC 2.1.2.1
   (6R)-5,10-methylenetetrahydrofolate + H2O + glycine <-> L-serine + (6S)-5,6,7,8-tetrahydrofolate  (intracellular)
   Genes: Bache_2475 or Bache_1675 or MetaCyc_GHID_2537_MONOMER

14. S-aminomethyldihydrolipoylprotein:(6S)-tetrahydrofolate aminomethyltransferase (ammonia-forming), EC 2.1.2.10
   NH4(+) + dihydrolipoylprotein + (6R)-5,10-methylenetetrahydrofolate <-> (6S)-5,6,7,8-tetrahydrofolate + S(8)-aminomethyldihydrolipoylprotein  (intracellular)
   Genes: Bache_1675 or Bache_2475

15. 5-Formiminotetrahydrofolate:L-glutamate N-formiminotransferase, EC 2.1.2.5, 4.3.1.4
   L-glutamate + 5-formimidoyltetrahydrofolate(2-) <-> N-formimidoyl-L-glutamate(1-) + (6S)-5,6,7,8-tetrahydrofolate  (intracellular)
   Genes: Bache_1091 or MetaCyc_GHID_1121_MONOMER

16. 10-Formyltetrahydrofolate amidohydrolase, EC 3.5.1.10
   H2O + 10-formyltetrahydrofolate(2-) <-> H(+) + formate + (6S)-5,6,7,8-tetrahydrofolate  (intracellular)
   Genes: Bache_1872 or MetaCyc_GHID_1921_MONOMER

17. Formate:tetrahydrofolate ligase (ADP-forming), EC 3.5.4.9, 6.3.4.3
   ATP + formate + (6S)-5,6,7,8-tetrahydrofolate <-> 10-formyltetrahydrofolate(2-) + ADP + phosphate  (intracellular)
   Genes: Bache_2476 or Bache_0552 or Bache_1145 or Bache_2194 or MetaCyc_GHID_2538_MONOMER

18. 5,10-Methenyltetrahydrofolate 5-hydrolase (decyclizing), EC 3.5.4.9, 6.3.4.3
   H2O + (6R)-5,10-methenyltetrahydrofolate <-> H(+) + 10-formyltetrahydrofolate(2-)  (intracellular)
   Genes: Bache_1822 or MetaCyc_GHID_1869_MONOMER

19. 10-Formyltetrahydrofolate:L-methionyl-tRNA N-formyltransferase, EC 2.1.2.9
   (6S)-5,6,7,8-tetrahydrofolate + N-formylmethionyl-tRNA(fMet) <-> 10-formyltetrahydrofolate(2-) + Met-tRNA(Met)  (intracellular)
   Genes: Bache_0051 or Bache_1944

20. R04326, EC 2.1.2.2
   H2O + N(1)-(5-phospho-D-ribosyl)glycinamide(1-) + (6R)-5,10-methenyltetrahydrofolate <-> 2 H(+) + N(2)-formyl-N(1)-(5-phospho-D-ribosyl)glycinamide(2-) + (6S)-5,6,7,8-tetrahydrofolate  (intracellular)
   Genes: Bache_0552 or Bache_2194

21. 5-Formyltetrahydrofolate:L-glutamate N-formiminotransferase, EC 2.1.2.5
   H(+) + N-formyl-L-glutamate(2-) + (6S)-5,6,7,8-tetrahydrofolate <-> L-glutamate + 5-Formyltetrahydrofolate  (intracellular)
   Genes: Bache_1091

22. 5-Formyltetrahydrofolate cyclo-ligase (ADP-forming), EC 6.3.3.2
   H(+) + ATP + 5-Formyltetrahydrofolate <-> H(+) + (6R)-5,10-methenyltetrahydrofolate + ADP + phosphate  (intracellular)
   Genes: Bache_1444

23. 5,10-methylenetetrahydrofolate:NADP+ oxidoreductase, EC 1.5.1.5
   (6R)-5,10-methylenetetrahydrofolate + NADP(+) <-> (6R)-5,10-methenyltetrahydrofolate + NADPH  (intracellular)
   Genes: Bache_1822 or MetaCyc_GHID_1869_MONOMER

24. S-Aminomethyldihydrolipoylprotein:(6S)-tetrahydrofolate aminomethyltransferase (ammonia-forming), EC 2.1.2.10
   H2O + (6R)-5,10-methenyltetrahydrofolate <-> H(+) + 5-Formyltetrahydrofolate  (intracellular)
   Genes: Bache_1675

25. 5,10-methylenetetrahydrofolate:NAD+ oxidoreductase, EC 1.5.1.15, 1.5.1.5
   (6R)-5,10-methylenetetrahydrofolate + NAD(+) <-> NADH(2-) + (6R)-5,10-methenyltetrahydrofolate  (intracellular)
   Genes: Bache_1822 or MetaCyc_GHID_1869_MONOMER

26. 5-Formiminotetrahydrofolate ammonia-lyase (cyclizing), EC 4.3.1.4
   2 H(+) + 5-formimidoyltetrahydrofolate(2-) <-> NH4(+) + (6R)-5,10-methenyltetrahydrofolate  (intracellular)
   Genes: MetaCyc_GHID_1123_MONOMER

27. 5,6,7,8-tetrahydrofolate:NAD+ oxidoreductase, EC 1.5.1.3
   2 H(+) + 2 NADH(2-) + folate <-> (6S)-5,6,7,8-tetrahydrofolate + 2 NAD(+)  (intracellular)
   Genes: Bache_3298

28. 5,6,7,8-tetrahydrofolate:NADP+ oxidoreductase, EC 1.5.1.3
   2 H(+) + 2 NADPH + folate <-> 2 NADP(+) + (6S)-5,6,7,8-tetrahydrofolate  (intracellular)
   Genes: Bache_3298

29. 5-Formiminotetrahydrofolate:glycine N-formiminotransferase, EC 2.1.2.4
   glycine + 5-formimidoyltetrahydrofolate(2-) <-> N-formimidoylglycine zwitterion + (6S)-5,6,7,8-tetrahydrofolate  (intracellular)
   Genes: Bache_1091

30. 5,10-Methylenetetrahydrofolate:D-alanine 2-hydroxymethyltransferase, EC 2.1.2.7
   D-alanine zwitterion + (6R)-5,10-methylenetetrahydrofolate + H2O <-> 2-methylserine zwitterion + (6S)-5,6,7,8-tetrahydrofolate  (intracellular)
   Genes: Bache_1675 or Bache_2475

Genes: Bache_0552, Bache_2194, Bache_1145, Bache_2476, MetaCyc_GHID_571_MONOMER, MetaCyc_GHID_1181_MONOMER, Bache_3297, MetaCyc_GHID_3378_MONOMER, Bache_2475, Bache_1675, MetaCyc_GHID_2537_MONOMER, Bache_3009, MetaCyc_GHID_2992_MONOMER, MetaCyc_GHID_3083_MONOMER, Bache_1091, MetaCyc_GHID_1121_MONOMER, Bache_1872, MetaCyc_GHID_1921_MONOMER, Bache_3298, MetaCyc_GHID_3379_MONOMER, Bache_1154, MetaCyc_GHID_1190_MONOMER, Bache_1822, MetaCyc_GHID_1869_MONOMER, Bache_1444, Bache_0051, Bache_1944, MetaCyc_GHID_2538_MONOMER, MetaCyc_GHID_1123_MONOMER